Bile acid metabolism in Lactobacillus mucosae LM1
Subsystem of AGORA 1.03 Lactobacillus mucosae LM1, a genome-scale metabolic model of Lactobacillus mucosae LM1. It holds 4 reactions and 1 gene.

reaction | equation | compartment | EC | gene rule | PMID
GCDCHOLBHSe: Glycochenodeoxycholate hydrolysis by bile salt hydrolase (EC 3.5.1.24) | glycochenodeoxycholate + Water → chenodeoxycholate + Glycine + proton | extracellular space | - | 1130798.3.peg.254 | -
GCHOLBHSe: Glycocholate hydrolysis by bile salt hydrolase (EC 3.5.1.24) | glycocholate + Water → Cholate + Glycine + proton | extracellular space | - | 1130798.3.peg.254 | -
TCDCHOLBHSe: Taurochenodeoxycholate hydrolysis by bile salt hydrolase (EC 3.5.1.24, EC 3.5.1.74) | Water + taurochenodeoxycholate → chenodeoxycholate + proton + Taurine | extracellular space | - | 1130798.3.peg.254 | -
TCHOLBHSe: Taurocholate hydrolysis by bile salt hydrolase (EC 3.5.1.24) | Water + taurocholate → Cholate + proton + Taurine | extracellular space | - | 1130798.3.peg.254 | -